Glycolysis / Gluconeogenesis in Alteromonas macleodii (strain English Channel 673)
Subsystem of Path2Models BMID000000142531, a genome-scale metabolic model of Alteromonas macleodii (strain English Channel 673). It holds 38 reactions and 35 genes.
The model assigns no subsystems; reactions are grouped by the KEGG pathway of their KEGG reaction, so a group may be only a fragment of its pathway. Arrows are two-way because the pipeline did not curate directions.

1. D-fructose-1,6-bisphosphate D-glyceraldehyde-3-phosphate-lyase (glycerone-phosphate-forming) (MNXR2184_i), EC 4.1.2.13
   D-fructofuranose 1,6-bisphosphate(4-) <=> D-glyceraldehyde 3-phosphate + glycerone phosphate  (intracellular)
   Genes: AMEC673_03830

2. D-glyceraldehyde-3-phosphate:NAD+ oxidoreductase (phosphorylating) (MNXR2549_i), EC 1.2.1.12, 1.2.1.13, 1.2.1.59
   H(+) + NADH(2-) + 3-phosphonato-D-glyceroyl phosphate(4-) <=> D-glyceraldehyde 3-phosphate + NAD(+) + phosphate  (intracellular)
   Genes: AMEC673_11480 or AMEC673_11515

3. D-glyceraldehyde-3-phosphate aldose-ketose-isomerase (MNXR5115_i), EC 5.3.1.1
   glycerone phosphate <=> D-glyceraldehyde 3-phosphate  (intracellular)
   Genes: AMEC673_08770

4. D-glyceraldehyde-3-phosphate:NADP+ oxidoreductase (phosphorylating) (MNXR2550_i), EC 1.2.1.13, 1.2.1.59
   H(+) + 3-phosphonato-D-glyceroyl phosphate(4-) + NADPH <=> NADP(+) + D-glyceraldehyde 3-phosphate + phosphate  (intracellular)
   Genes: AMEC673_11480 or AMEC673_11515

5. Ethanol:NADP+ oxidoreductase (MNXR649_i), EC 1.1.1.1, 1.1.1.184, 1.1.1.191, 1.1.1.2, 1.1.1.21, 1.1.1.215, 1.1.1.263, 1.1.1.265, 1.1.1.283, 1.1.1.71, 1.1.1.72, 1.1.1.79, 1.1.1.91
   H(+) + NADPH + acetaldehyde <=> ethanol + NADP(+)  (intracellular)
   Genes: AMEC673_05455 or AMEC673_14830 or AMEC673_15760

6. ethanol:NAD+ oxidoreductase (MNXR648_i), EC 1.1.1.1, 1.1.1.6, 1.1.1.71, 1.1.1.78
   H(+) + NADH(2-) + acetaldehyde <=> ethanol + NAD(+)  (intracellular)
   Genes: AMEC673_14830 or AMEC673_05455 or AMEC673_15760

7. ethanol:cytochrome c oxidoreductase (MNXR59803_i), EC 1.1.2.8
   2 H(+) + 2 ferrocytochrome c + acetaldehyde <=> 2 ferricytochrome c + ethanol  (intracellular)
   Genes: AMEC673_05455 or AMEC673_15760 or AMEC673_14830

8. ethanol:cytochrome c oxidoreductase (MNXR61040_i), EC 1.1.2.7
   2 H(+) + 2 a reduced cytochrome cL + acetaldehyde <=> ethanol + 2 Cytochrome cL  (intracellular)
   Genes: AMEC673_05455 or AMEC673_14830 or AMEC673_15760

9. enzyme N6-(dihydrolipoyl)lysine:NAD+ oxidoreductase (MNXR60456_i), EC 1.8.1.4
   H(+) + NADH(2-) + Enzyme N6-(lipoyl)lysine <=> dihydrolipoylprotein + NAD(+)  (intracellular)
   Genes: AMEC673_14340 or AMEC673_09435 or AMEC673_09440 or AMEC673_09775 or AMEC673_09780 or AMEC673_09785 or AMEC673_14345 or AMEC673_14350

10. acetyl-CoA:enzyme N6-(dihydrolipoyl)lysine S-acetyltransferase (MNXR15075_i), EC 2.3.1.12
   dihydrolipoylprotein + acetyl-CoA(4-) <=> CoA + [Dihydrolipoyllysine-residue acetyltransferase] S-acetyldihydrolipoyllysine  (intracellular)
   Genes: AMEC673_14345 or AMEC673_14340 or AMEC673_14350

11. R03270 (MNXR59470_i), EC 1.2.4.1
   H(+) + [Dihydrolipoyllysine-residue acetyltransferase] S-acetyldihydrolipoyllysine + Thiamine diphosphate <=> 2-Hydroxyethyl-ThPP + Enzyme N6-(lipoyl)lysine  (intracellular)
   Genes: AMEC673_14350 or AMEC673_14340 or AMEC673_14345

12. pyruvate:thiamin diphosphate acetaldehydetransferase (decarboxylating) (MNXR59103_i), EC 1.2.4.1, 2.2.1.6, 4.1.1.1
   H(+) + H(+) + pyruvate + Thiamine diphosphate <=> CO(2) + 2-Hydroxyethyl-ThPP  (intracellular)
   Genes: AMEC673_14350 or AMEC673_02035 or AMEC673_02040 or AMEC673_17895 or AMEC673_14340 or AMEC673_14345

13. ATP:oxaloacetate carboxy-lyase (transphosphorylating;phosphoenolpyruvate-forming) (MNXR4383_i), EC 4.1.1.49
   CO(2) + ADP + phosphoenolpyruvate <=> ATP + oxaloacetate  (intracellular)
   Genes: AMEC673_18915 or AMEC673_16550

14. GTP:oxaloacetate carboxy-lyase (adding GTP;phosphoenolpyruvate-forming) (MNXR55831_i), EC 4.1.1.32
   H(+) + oxaloacetate + GTP <=> CO(2) + GDP(2-) + phosphoenolpyruvate  (intracellular)
   Genes: AMEC673_16550 or AMEC673_18915

15. pyruvate:ferredoxin 2-oxidoreductase (CoA-acetylating) (MNXR56605_i), EC 1.2.7.-, 1.2.7.1
   H(+) + CO(2) + reduced ferredoxin + acetyl-CoA(4-) <=> CoA + oxidized ferredoxin + pyruvate  (intracellular)
   Genes: AMEC673_14340 or AMEC673_14345 or AMEC673_14350

16. ATP:pyruvate 2-O-phosphotransferase (MNXR4545_i), EC 2.7.1.40
   pyruvate + ATP <=> H(+) + ADP + phosphoenolpyruvate  (intracellular)
   Genes: AMEC673_11555 or AMEC673_13155 or AMEC673_08505

17. 2-phospho-D-glycerate hydro-lyase (phosphoenolpyruvate-forming) (MNXR1898_i), EC 4.2.1.11
   H2O + phosphoenolpyruvate <=> 2-phospho-D-glycerate  (intracellular)
   Genes: AMEC673_04310

18. 2-Phospho-D-glycerate 2,3-phosphomutase (MNXR4195_i), EC 5.4.2.1, 5.4.2.4
   3-phospho-D-glycerate <=> 2-phospho-D-glycerate  (intracellular)
   Genes: AMEC673_01435

19. ITP:oxaloacetate carboxy-lyase (adding ITP; phosphoenolpyruvate-forming) (MNXR57656_i), EC 4.1.1.32, 4.1.1.49
   H(+) + CO(2) + phosphoenolpyruvate + IDP <=> ITP(3-) + oxaloacetate  (intracellular)
   Genes: AMEC673_16550 or AMEC673_18915

20. (S)-Lactate:NAD+ oxidoreductase (MNXR3215_i), EC 1.1.1.27
   H(+) + NADH(2-) + pyruvate <=> (S)-lactate + NAD(+)  (intracellular)
   Genes: AMEC673_15915

21. ATP:D-fructose-6-phosphate 1-phosphotransferase (MNXR39694_i), EC 2.7.1.11
   H(+) + D-fructofuranose 1,6-bisphosphate(4-) + ADP <=> ATP + beta-D-fructofuranose 6-phosphate(2-)  (intracellular)
   Genes: AMEC673_09645 or AMEC673_00845

22. D-Fructose-1,6-bisphosphate 1-phosphohydrolase (MNXR39683_i), EC 3.1.3.11
   H2O + D-fructofuranose 1,6-bisphosphate(4-) <=> beta-D-fructofuranose 6-phosphate(2-) + phosphate  (intracellular)
   Genes: AMEC673_00845 or AMEC673_09645

23. alpha-D-Glucose 6-phosphate ketol-isomerase (MNXR35757_i), EC 5.3.1.9
   beta-D-fructofuranose 6-phosphate(2-) <=> alpha-D-glucose 6-phosphate(2-)  (intracellular)
   Genes: AMEC673_14790

24. alpha-D-Glucose 1-phosphate 1,6-phosphomutase (MNXR34277_i), EC 5.4.2.10, 5.4.2.2, 5.4.2.5, 5.4.2.6, 5.4.2.8
   alpha-D-glucose 6-phosphate(2-) <=> alpha-D-glucose 1-phosphate(2-)  (intracellular)
   Genes: AMEC673_07030

25. alpha-D-Glucose 6-phosphate ketol-isomerase (MNXR6501_i), EC 5.1.3.15, 5.3.1.9
   alpha-D-glucose 6-phosphate(2-) <=> beta-D-glucose 6-phosphate(2-)  (intracellular)
   Genes: AMEC673_14790 or AMEC673_11520

26. D-glucose-6-phosphate aldose-ketose-isomerase (MNXR31472_i), EC 5.3.1.9
   beta-D-fructofuranose 6-phosphate(2-) <=> beta-D-glucose 6-phosphate(2-)  (intracellular)
   Genes: AMEC673_14790

27. ATP:beta-D-glucose 6-phosphotransferase (MNXR5673_i), EC 2.7.1.1, 2.7.1.2
   H(+) + beta-D-glucose 6-phosphate(2-) + ADP <=> beta-D-glucose + ATP  (intracellular)
   Genes: AMEC673_11530

28. D-glucose 1-epimerase (MNXR6549_i), EC 5.1.3.3
   beta-D-glucose <=> alpha-D-glucose  (intracellular)
   Genes: AMEC673_00935

29. ATP:alpha-D-glucose 6-phosphotransferase (MNXR14890_i), EC 2.7.1.1, 2.7.1.2
   H(+) + alpha-D-glucose 6-phosphate(2-) + ADP <=> ATP + alpha-D-glucose  (intracellular)
   Genes: AMEC673_11530

30. alpha-D-Glucose 6-phosphate phosphohydrolase (MNXR14892_i), EC 3.1.3.9
   H2O + alpha-D-glucose 6-phosphate(2-) <=> phosphate + alpha-D-glucose  (intracellular)
   Genes: AMEC673_11530

31. Polyphosphate:D-glucose 6-phosphotransferase (MNXR14977_i), EC 2.7.1.63
   an oligophosphate + alpha-D-glucose <=> an oligophosphate + alpha-D-glucose 6-phosphate(2-)  (intracellular)
   Genes: AMEC673_11530

32. Polyphosphate:D-glucose 6-phosphotransferase (MNXR14975_i), EC 2.7.1.63
   beta-D-glucose + an oligophosphate <=> an oligophosphate + beta-D-glucose 6-phosphate(2-)  (intracellular)
   Genes: AMEC673_11530

33. ADP:D-glucose 6-phosphotransferase (MNXR18585_i), EC 2.7.1.147
   H(+) + AMP + beta-D-glucose 6-phosphate(2-) <=> beta-D-glucose + ADP  (intracellular)
   Genes: AMEC673_11530

34. ADP:D-glucose 6-phosphotransferase (MNXR18584_i), EC 2.7.1.147
   H(+) + AMP + alpha-D-glucose 6-phosphate(2-) <=> ADP + alpha-D-glucose  (intracellular)
   Genes: AMEC673_11530

35. ADP:D-fructose-6-phosphate 1-phosphotransferase (MNXR39702_i), EC 2.7.1.146
   H(+) + AMP + D-fructofuranose 1,6-bisphosphate(4-) <=> ADP + beta-D-fructofuranose 6-phosphate(2-)  (intracellular)
   Genes: AMEC673_00845 or AMEC673_09645

36. ATP:3-phospho-D-glycerate 1-phosphotransferase (MNXR4189_i), EC 2.7.2.3
   3-phosphonato-D-glyceroyl phosphate(4-) + ADP <=> 3-phospho-D-glycerate + ATP  (intracellular)
   Genes: AMEC673_03825

37. Acetate:CoA ligase (AMP-forming) (MNXR453_i), EC 6.2.1.1
   diphosphate(3-) + AMP + acetyl-CoA(4-) <=> CoA + acetate + ATP  (intracellular)
   Genes: AMEC673_16675

38. Acetate:CoA ligase (ADP-forming) (MNXR9724_i), EC 6.2.1.13
   CoA + acetate + ATP <=> acetyl-CoA(4-) + ADP + phosphate  (intracellular)
   Genes: AMEC673_16675